Cardiolipin Biosynthesis CL(11:0/i-13:0/16:0/i-17:0) (SMP0261597)

Organism: Mus musculus
Category: Metabolite Pathway / Metabolic

Description:
Cardiolipin (CL) is an important component of the inner mitochondrial membrane where it constitutes about 20% of the total lipid composition. It is essential for the optimal function of numerous enzymes that are involved in mitochondrial energy metabolism (Wikipedia). Cardiolipin biosynthesis occurs mainly in the mitochondria, but there also exists an alternative synthesis route for CDP-diacylglycerol that takes place in the endoplasmic reticulum. This second route may supplement this pathway. All membrane-localized enzymes are coloured dark green in the image. First, dihydroxyacetone phosphate (or glycerone phosphate) from glycolysis is used by the cytosolic enzyme glycerol-3-phosphate dehydrogenase [NAD(+)] to synthesize sn-glycerol 3-phosphate. Second, the mitochondrial outer membrane enzyme glycerol-3-phosphate acyltransferase esterifies an acyl-group to the sn-1 position of sn-glycerol 3-phosphate to form 1-acyl-sn-glycerol 3-phosphate (lysophosphatidic acid or LPA). Third, the enzyme 1-acyl-sn-glycerol-3-phosphate acyltransferase converts LPA into phosphatidic acid (PA or 1,2-diacyl-sn-glycerol 3-phosphate) by esterifying an acyl-group to the sn-2 position of the glycerol backbone. PA is then transferred to the inner mitochondrial membrane to continue cardiolipin synthesis. Fourth, magnesium-dependent phosphatidate cytidylyltransferase catalyzes the conversion of PA into CDP-diacylglycerol. Fifth, CDP-diacylglycerol--glycerol-3-phosphate 3-phosphatidyltransferase synthesizes phosphatidylglycerophosphate (PGP). Sixth, phosphatidylglycerophosphatase and protein-tyrosine phosphatase dephosphorylates PGP to form phosphatidylglycerol (PG). Last, cardiolipin synthase catalyzes the synthesis of cardiolipin by transferring a phosphatidyl group from a second CDP-diacylglycerol to PG. It requires a divalent metal cation cofactor.

Reactions among these elements:
1. Dihydroxyacetone phosphate + NADH => Glycerol 3-phosphate + NAD; catalyst: Glycerol-3-phosphate dehydrogenase [NAD(+)], cytoplasmic (Gpd1)

Proteins:
Glycerol-3-phosphate dehydrogenase [NAD(+)], cytoplasmic (Gpd1, P13707); Glycerol-3-phosphate dehydrogenase [NAD(+)], cytoplasmic (Gpd1, Q5DTS5); 1-Acyl-sn-glycerol-3-phosphate acyltransferase epsilon (Agpat5, Q9D1E8); 1-acyl-sn-glycerol-3-phosphate acyltransferase epsilon (Agpat5, Q8CGN6); Phosphatidate cytidylyltransferase 2 (Cds2, Q99L43); Phosphatidate cytidylyltransferase 2 (Cds2, Q6NSU1); CDP-diacylglycerol--glycerol-3-phosphate 3-phosphatidyltransferase, mitochondrial (Pgs1, Q8BHF7); CDP-diacylglycerol--glycerol-3-phosphate 3-phosphatidyltransferase, mitochondrial (Pgs1, Q8R4R7); Phosphatidylglycerophosphatase and protein-tyrosine phosphatase 1 (Ptpmt1, Q66GT5); Phosphatidylglycerophosphatase and protein-tyrosine phosphatase 1 (Ptpmt1, Q9D622); Glycerol-3-phosphate acyltransferase; Cardiolipin synthase

Genes in the diagram:
Gpam, Crls1

Metabolites:
Coenzyme A; Cytidine monophosphate; Cytidine triphosphate; Dihydroxyacetone phosphate; Glycerol 3-phosphate; Hydrogen Ion; Isotridecanoyl-CoA; NAD; NADH; PG(16:0/16:0); Phosphate; Pyrophosphate; Undecanoyl-CoA; Water

References:
PMID 3027100, PMID 3755721, PMID 3015943, PMID 1721057, PMID 16682971, PMID 16141072